model_uvarum (saranicolesousa/S4WC): genome-scale metabolic model of an organism or community that the file does not name
File model_uvarum.xml in the GitHub repository saranicolesousa/S4WC.

The model has 1245 reactions, 1241 metabolites and 692 genes. Metabolites by compartment: cytosol 644, mitochondria 218, extracellular space 184, peroxisome/glyoxysome 82, nucleus 36, endoplasmic reticulum 34, vacuole 28, golgi apparatus 15.
The model file names no subsystems; reactions are grouped by the subsystem or pathway that their identifiers have in BiGG, VMH, KEGG or MetaCyc, so a group may be only a fragment of its pathway.

Subsystems (reactions, genes):
- Exchange and demand reactions: 168, 0
- Transport, extracellular: 103, 62
- Nucleotide Salvage Pathway: 90, 34
- Transport, Mitochondrial: 76, 21
- Sphingolipid metabolism: 58, 17
- Transport: 55, 37
- Cofactor and Prosthetic Group Biosynthesis: 50, 43
- Sterol Metabolism: 31, 18
- Alternate Carbon Metabolism: 29, 39
- Phospholipid Biosynthesis: 29, 31
- Purine and Pyrimidine Biosynthesis: 24, 19
- Tyrosine, Tryptophan, and Phenylalanine Metabolism: 22, 23
- Complex Alcohol Metabolism: 20, 15
- Transport, Vacuolar: 20, 6
- Arginine and proline metabolism: 18, 17
- Threonine and Lysine Metabolism: 18, 13
- Fatty acid biosynthesis: 17, 9
- Citric Acid Cycle: 15, 17
- Methionine Metabolism: 15, 15
- Valine, leucine, and isoleucine metabolism: 15, 8
- Fatty Acid Metabolism: 15, 18
- Folate Metabolism: 15, 16
- Transport, Endoplasmic Reticular: 14, 0
- Pyruvate metabolism: 13, 18
- Glycolysis / Gluconeogenesis: 12, 18
- Pentose phosphate pathway: 12, 12
- Oxidative Phosphorylation: 11, 59
- Histidine metabolism: 11, 12
- Transport, Peroxisomal: 11, 2
- Reactions with no subsystem: 10, 9
- Quinone Biosynthesis: 9, 6
- Cysteine Metabolism: 9, 14
- Transport, Nuclear: 9, 0
- Glycine and Serine Metabolism: 9, 11
- Cell Envelope Biosynthesis: 8, 5
- Glutamate metabolism: 8, 11
- Glycerolipid metabolism: 7, 11
- Glycerophospholipid metabolism: 7, 6
- Sterol Biosynthesis: 7, 4
- Propanoate metabolism: 6, 1
- N-Glycan biosynthesis: 6, 7
- Fatty acid elongation: 6, 5
- Inositol phosphate metabolism: 6, 3
- Phospholipid Metabolism: 6, 6
- Purine metabolism: 5, 5
- Methylglyoxal Metabolism: 5, 7
- Fructose and mannose metabolism: 5, 6
- Cholesterol metabolism: 5, 5
- Membrane Lipid Metabolism: 4, 5
- Urea cycle/amino group metabolism: 4, 4
- Metabolite Repair: 4, 1
- Riboflavin metabolism: 4, 6
- Nitrogen metabolism: 4, 3
- Nucleotides: 4, 6
- ROS Detoxification: 4, 3
- Heme Biosynthesis: 4, 2
- Thiamine metabolism: 4, 5
- Arabinose Metabolism: 3, 3
- Alanine and Aspartate Metabolism: 3, 4
- Glycoprotein Metabolism: 3, 6
- Anaplerotic Reactions: 3, 4
- Inorganic Ion Transport and Metabolism: 3, 4
- Tryptophan metabolism: 3, 4
- Fatty acid activation: 3, 1
- Phenylalanine metabolism: 3, 3
- Starch and sucrose metabolism: 2, 4
- Aminosugars metabolism: 2, 2
- Glycine, serine and threonine metabolism: 2, 2
- Pentose and glucuronate interconversions: 2, 2
- Biomass and maintenance functions: 2, 0
- C4 photosynthetic carbon assimilation cycle, NAD-ME type: 2, 0
- C4 photosynthetic carbon assimilation cycle, NADP-ME type: 2, 0
- Proline Metabolism: 2, 1
- Transport, Golgi Apparatus: 2, 2
- Glyoxylate and dicarboxylate metabolism: 2, 2
- Glutathione metabolism: 2, 5
- Porphyrin and chlorophyll metabolism: 2, 4
- NAD Biosynthesis: 2, 1
- Tyrosine metabolism: 2, 2
- Vitamin B6 metabolism: 2, 2
- Fatty acid synthesis: 1, 1
- Glyoxylate Metabolism: 1, 2
- IMP Biosynthesis: 1, 1
- Steroid biosynthesis: 1, 1
- NADPH repair (eukaryotes): 1, 1
- NADH repair: 1, 1
- Transport, mitochondria: 1, 1
- Other: 1, 0
- Nucleotide Metabolism: 1, 1
- Pyrimidine metabolism: 1, 1
- Vitamins & Cofactor Biosynthesis: 1, 1
- Nucleotides and nucleic acids: 1, 1
- alginate biosynthesis II (bacterial): 1, 0
- glycerol degradation I: 1, 0
- Lysine metabolism: 1, 3
- type IV lipoteichoic acid biosynthesis (S. pneumoniae): 1, 0
- Sulfite metabolism: 1, 1
- Fatty Acid Degradation: 1, 1
- Terpenoid backbone biosynthesis: 1, 0
- Nicotinate and nicotinamide metabolism: 1, 1
- Other Amino Acid Metabolism: 1, 3
- Redox Metabolism: 1, 1
- Butanoate metabolism: 1, 1
- --: 1, 0
- L-tryptophan degradation XI (mammalian, via kynurenine): 1, 0
- Channel-type facilitator: 1, 2
- Pantothenate and CoA biosynthesis: 1, 1
- SPERMINE DEGRADATION: 1, 1
- Alanine, aspartate and glutamate metabolism: 1, 1
- TCA cycle: 1, 1
- Aromatic Compounds Degradation, Phenylacetyl CoA Catabolom: 1, 4
- NAD Metabolism: 1, 0
- beta-Alanine metabolism: 1, 2
- Cofactor and Prosthetic Group Metabolism: 1, 3
- Intracellular source/sink: 1, 0

Biomass reaction Biomass SC5 notrace: 0.4588 L-Alanine [cytosol] + 0.046 AMP [cytosol] + 0.1607 L-Arginine [cytosol] + 0.1017 L-Asparagine [cytosol] + 0.2975 L-Aspartate [cytosol] + 59.276 ATP [cytosol] + 0.00099 Biotin [cytosol] + 0.0001 Calcium [cytosol] + 0.0001 Chloride [cytosol] + 0.0447 CMP [cytosol] + 0.00099 Coenzyme A [cytosol] + 0.0066 L-Cysteine [cytosol] + 0.0036 dAMP [cytosol] + 0.0024 dCMP [cytosol] + 0.0024 dGMP [cytosol] + 0.00099 7,8-Dihydrofolate [cytosol] + 0.0036 dTMP [cytosol] + 0.00099 Flavin adenine dinucleotide oxidized [cytosol] + 0.0001 Fe3+ [cytosol] + 0.1054 L-Glutamine [cytosol] + 0.3018 L-Glutamate [cytosol] + 0.2904 Glycine [cytosol] + 0.046 GMP [cytosol] + 59.276 H2O [cytosol] + 0.0663 L-Histidine [cytosol] + 0.1927 L-Isoleucine [cytosol] + 0.0001 Potassium [cytosol] + 0.2964 L-Leucine [cytosol] + 0.2862 L-Lysine [cytosol] + 0.0507 L-Methionine [cytosol] + 0.00099 5,10-Methenyltetrahydrofolate [mitochondria] + 0.0001 Magnesium [cytosol] + 0.0001 Sodium [cytosol] + 0.0001 Nicotinamide adenine dinucleotide [cytosol] + 0.00099 Phosphatidylcholine [cytosol] + 0.00099 Phosphatidylethanolamine [cytosol] + 0.1339 L-Phenylalanine [cytosol] + 0.1647 L-Proline [cytosol] + 0.0001 Pyridoxal 5'-phosphate [cytosol] + 0.0001 Ubiquinone-6 [mitochondria] + 0.00099 Riboflavin [cytosol] + 0.1854 L-Serine [cytosol] + 0.02 Sulfate [cytosol] + 0.0001 Thiamine diphosphate [cytosol] + 0.0001 Thiamine diphosphate [mitochondria] + 0.1914 L-Threonine [cytosol] + 0.00099 Triglyceride [cytosol] + 0.0284 L-Tryptophan [cytosol] + 0.102 L-Tyrosine [cytosol] + 0.0599 UMP [cytosol] + 0.2646 L-Valine [cytosol] + 0.0001 Zinc [cytosol] => 59.276 ADP [cytosol] + 58.7 H+ [cytosol] + 59.305 Phosphate [cytosol]